Pathway: Microbial metabolism in diverse environments - Anoplopoma fimbria (sablefish) (part 2 of 2)
KEGG pathway afb01120
Organism: Anoplopoma fimbria (sablefish) (Eukaryotes > Animals > Fishes > other Teleostei)
Genes are placed on KEGG's reference pathway by orthology. The organism may not use every step.

## Further reactions
2-Oxoglutarate <=> Succinyl-CoA. 2-Oxoglutarate + CoA + NAD+ <=> Succinyl-CoA + CO2 + NADH + H+ (R08549, EC 1.2.1.105). Catalysed by 2-oxoglutarate dehydrogenase E1 component: ogdhl (129092016), ogdha (129100795), ogdhb (129102143); dihydrolipoyl dehydrogenase: dldh; 2-oxoglutarate dehydrogenase E2 component (dihydrolipoamide succinyltransferase): dlst (129103457), 129107201.
L-Glutamate <=> 4-Aminobutanoate. L-Glutamate <=> 4-Aminobutanoate + CO2 (R00261, EC 4.1.1.15). Catalysed by glutamate decarboxylase: gad3 (129094132), 129104291, gad2 (129110568), 129113062.
4-Aminobutanoate <=> Succinate semialdehyde. 4-Aminobutanoate + 2-Oxoglutarate <=> Succinate semialdehyde + L-Glutamate (R01648, EC 2.6.1.19). Catalysed by 4-aminobutyrate aminotransferase / (S)-3-amino-2-methylpropionate transaminase: abat (129097962).
L-Glutamate <=> L-Glutamyl-tRNA(Glu). tRNA(Glu) + L-Glutamate + ATP <=> L-Glutamyl-tRNA(Glu) + Diphosphate + AMP (R05578, EC 6.1.1.17). Catalysed by glutamyl-tRNA synthetase: ears2 (129095946); bifunctional glutamyl/prolyl-tRNA synthetase: eprs1 (129102399).
5-Aminolevulinate <=> Porphobilinogen. 2 5-Aminolevulinate <=> Porphobilinogen + 2 H2O (R00036, EC 4.2.1.24). Catalysed by porphobilinogen synthase: alad (129102139).
Porphobilinogen <=> Hydroxymethylbilane. 4 Porphobilinogen + H2O <=> Hydroxymethylbilane + 4 Ammonia (R00084, EC 2.5.1.61). Catalysed by hydroxymethylbilane synthase: 129093184.
Isocitrate <=> 2-Oxoglutarate. Isocitrate + NAD+ <=> 2-Oxoglutarate + CO2 + NADH + H+ (R00709, EC 1.1.1.41). Catalysed by isocitrate dehydrogenase (NAD+): idh3g (129099654), 129100132, 129103114, idh3b (129105359), idh3a (129108356).
3-Phospho-D-glycerate <=> 3-Phosphonooxypyruvate. 3-Phospho-D-glycerate + NAD+ <=> 3-Phosphonooxypyruvate + NADH + H+ (R01513, EC 1.1.1.95). Catalysed by D-3-phosphoglycerate dehydrogenase / 2-oxoglutarate reductase: phgdh (129104764).
D-Ribose 5-phosphate <=> 5-Phospho-alpha-D-ribose 1-diphosphate. ATP + D-Ribose 5-phosphate <=> AMP + 5-Phospho-alpha-D-ribose 1-diphosphate (R01049, EC 2.7.6.1). Catalysed by ribose-phosphate pyrophosphokinase: 129089641, 129111687.
L-Pipecolate <=> (S)-2,3,4,5-Tetrahydropyridine-2-carboxylate. L-Pipecolate + Oxygen <=> (S)-2,3,4,5-Tetrahydropyridine-2-carboxylate + Hydrogen peroxide (R02204, EC 1.5.3.7). Catalysed by sarcosine oxidase / L-pipecolate oxidase: pipox (129095378), 129115748.
L-2-Aminoadipate 6-semialdehyde <=> L-2-Aminoadipate. L-2-Aminoadipate 6-semialdehyde + NAD+ + H2O <=> L-2-Aminoadipate + NADH + H+ (R03102, EC 1.2.1.31). Catalysed by aldehyde dehydrogenase family 7 member A1: aldh7a1.
L-2-Aminoadipate 6-semialdehyde <=> L-2-Aminoadipate. L-2-Aminoadipate 6-semialdehyde + NADP+ + H2O <=> L-2-Aminoadipate + NADPH + H+ (R03103, EC 1.2.1.31). Catalysed by aldehyde dehydrogenase family 7 member A1: aldh7a1.
L-Serine <=> 5,10-Methylenetetrahydromethanopterin. L-Serine + 5,6,7,8-Tetrahydromethanopterin <=> 5,10-Methylenetetrahydromethanopterin + Glycine + H2O (R09099, EC 2.1.2.1). Catalysed by glycine hydroxymethyltransferase: shmt1, 129099570, shmt2.
2-Phospho-D-glycerate <=> 3-Phospho-D-glycerate (R01518, EC 5.4.2.11). Catalysed by 2,3-bisphosphoglycerate-dependent phosphoglycerate mutase: 129092143, pgam1b (129095693), pgam2 (129102643); bisphosphoglycerate/phosphoglycerate mutase: bpgm (129108357).
alpha-D-Glucose 6-phosphate <=> beta-D-Fructose 6-phosphate (R02740, EC 5.3.1.9). Catalysed by glucose-6-phosphate isomerase: gpib, gpia.
Homogentisate <=> 4-Maleylacetoacetate. Homogentisate + Oxygen <=> 4-Maleylacetoacetate (R02519, EC 1.13.11.5). Catalysed by homogentisate 1,2-dioxygenase: hgd (129110852).
4-Maleylacetoacetate <=> 4-Fumarylacetoacetate (R03181, EC 5.2.1.2). Catalysed by maleylacetoacetate isomerase: gstz1 (129103092).
3-Fumarylpyruvate <=> Fumarate + Pyruvate. 3-Fumarylpyruvate + H2O <=> Fumarate + Pyruvate (R01085, EC 3.7.1.5). Catalysed by acylpyruvate hydrolase: fahd1 (129098612).
Gentisate aldehyde <=> 2,5-Dihydroxybenzoate. 2,5-Dihydroxybenzoate + Hydrogen peroxide <=> Gentisate aldehyde + Oxygen + H2O (R02657, EC 1.2.3.1). Catalysed by aldehyde oxidase: aox6 (129111600).
S-(Hydroxymethyl)glutathione <=> S-Formylglutathione. S-(Hydroxymethyl)glutathione + NAD+ <=> S-Formylglutathione + NADH + H+ (R06983, EC 1.1.1.284). Catalysed by S-(hydroxymethyl)glutathione dehydrogenase / alcohol dehydrogenase: 129090584, 129090585, 129102985, 129102986, 129103070, 129103125, 129103445.
S-Formylglutathione <=> Formate. S-Formylglutathione + H2O <=> Formate + Glutathione (R00527, EC 3.1.2.12). Catalysed by S-formylglutathione hydrolase: esd (129104710).
5-Methyltetrahydrofolate <=> 5,10-Methylenetetrahydrofolate. 5-Methyltetrahydrofolate + NADP+ <=> 5,10-Methylenetetrahydrofolate + NADPH + H+ (R01224, EC 1.5.1.53). Catalysed by methylenetetrahydrofolate reductase (NADPH): mthfr (129099663).
D-Gluconic acid <=> 6-Phospho-D-gluconate. ATP + D-Gluconic acid <=> ADP + 6-Phospho-D-gluconate (R01737, EC 2.7.1.12). Catalysed by gluconokinase: 129101431.
Xanthine <=> Urate. Xanthine + NAD+ + H2O <=> Urate + NADH + H+ (R02103, EC 1.17.1.4). Catalysed by xanthine dehydrogenase/oxidase: xdh (129111733).
Urate <=> 5-Hydroxyisourate. Urate + Oxygen + H2O <=> 5-Hydroxyisourate + Hydrogen peroxide (R02106, EC 1.7.3.3). Catalysed by urate oxidase: uox (129094377).
5-Hydroxyisourate <=> 5-Hydroxy-2-oxo-4-ureido-2,5-dihydro-1H-imidazole-5-carboxylate. 5-Hydroxyisourate + H2O <=> 5-Hydroxy-2-oxo-4-ureido-2,5-dihydro-1H-imidazole-5-carboxylate (R06601, EC 3.5.2.17). Catalysed by 5-hydroxyisourate hydrolase: 129103080, 129108455.
(S)-Allantoin <=> Allantoate. (S)-Allantoin + H2O <=> Allantoate (R02425, EC 3.5.2.5). Catalysed by allantoinase: zgc:103559 (129094480).
Allantoate <=> (S)-Ureidoglycolate + Urea. Allantoate + H2O <=> (S)-Ureidoglycolate + Urea (R02422, EC 3.5.3.4). Catalysed by allantoicase: allc (129107136).
Ammonia <=> L-Glutamine. ATP + L-Glutamate + Ammonia <=> ADP + Orthophosphate + L-Glutamine (R00253, EC 6.3.1.2). Catalysed by glutamine synthetase: glulb (129095125), 129102425, glula (129115688).
1,3,7-Trimethyluric acid <=> 3,6,8-Trimethylallantoin. 1,3,7-Trimethyluric acid + Oxygen + 2 H2O <=> 3,6,8-Trimethylallantoin + CO2 + Hydrogen peroxide (R07981, EC 1.7.3.3). Catalysed by urate oxidase: uox.
3'-Phosphoadenylyl sulfate <=> Adenylyl sulfate. 3'-Phosphoadenylyl sulfate + H2O <=> Adenylyl sulfate + Orthophosphate (R00508, EC 3.1.3.7). Catalysed by 3'(2'), 5'-bisphosphate nucleotidase: bpnt1 (129107179); Golgi-resident PAP phosphatase: bpnt2 (129094108).
Sulfite <=> Sulfate. Sulfite + Oxygen + H2O <=> Sulfate + Hydrogen peroxide (R00533, EC 1.8.3.1). Catalysed by sulfite oxidase: suox (129105671).
Hydrogen sulfide <=> S-Sulfanylglutathione. Hydrogen sulfide + Glutathione + Quinone <=> S-Sulfanylglutathione + Hydroquinone (R11929, EC 1.8.5.8). Catalysed by eukaryotic sulfide quinone oxidoreductase: sqor (129107706).
S-Sulfanylglutathione <=> Sulfite. S-Sulfanylglutathione + Oxygen + H2O <=> Glutathione + Sulfite (R08678, EC 1.13.11.18). Catalysed by sulfur dioxygenase: ethe1 (129109419).
Methanethiol <=> Hydrogen sulfide. Methanethiol + Oxygen + H2O <=> Hydrogen sulfide + Formaldehyde + Hydrogen peroxide (R01851, EC 1.8.3.4). Catalysed by methanethiol oxidase: selenbp1 (129109947).
Thiosulfate <=> Sulfite. Thiosulfate + Cyanide ion <=> Sulfite + Thiocyanate (R01931, EC 2.8.1.1). Catalysed by thiosulfate/3-mercaptopyruvate sulfurtransferase: 129095381, 129098361, 129098362.
Carbamoyl phosphate <=> Ammonia + CO2. 2 ATP + Ammonia + CO2 + H2O <=> 2 ADP + Orthophosphate + Carbamoyl phosphate (R00149, EC 6.3.4.16). Catalysed by carbamoyl-phosphate synthase (ammonia): cps1 (129104485).
D-Glucose 1-phosphate <=> UDP-glucose. UTP + D-Glucose 1-phosphate <=> Diphosphate + UDP-glucose (R00289, EC 2.7.7.9). Catalysed by UTP--glucose-1-phosphate uridylyltransferase: ugp2b (129092111), 129096380.
UDP-glucose <=> UDP-glucuronate. UDP-glucose + H2O + 2 NAD+ <=> UDP-glucuronate + 2 NADH + 2 H+ (R00286, EC 1.1.1.22). Catalysed by UDPglucose 6-dehydrogenase: ugdh (129095241).
O-Phospho-L-serine <=> L-Serine. O-Phospho-L-serine + H2O <=> L-Serine + Orthophosphate (R00582, EC 3.1.3.3). Catalysed by phosphoserine phosphatase: psph (129095495).
Ethanol <=> Acetaldehyde. Ethanol + NADP+ <=> Acetaldehyde + NADPH + H+ (R00746, EC 1.1.1.2). Catalysed by alcohol dehydrogenase (NADP+): akr1a1b (129094255), akr1a1a (129101819).
Ethanol <=> Acetaldehyde. Ethanol + NAD+ <=> Acetaldehyde + NADH + H+ (R00754, EC 1.1.1.1). Catalysed by S-(hydroxymethyl)glutathione dehydrogenase / alcohol dehydrogenase: 129090584, 129090585, 129102985, 129102986, 129103070, 129103125, 129103445.
D-Fructose <=> D-Fructose 1-phosphate. ATP + D-Fructose <=> ADP + D-Fructose 1-phosphate (R00866, EC 2.7.1.3). Catalysed by ketohexokinase: khk (129105788).
D-Fructose 1-phosphate <=> Glycerone phosphate. D-Fructose 1-phosphate <=> Glycerone phosphate + D-Glyceraldehyde (R02568, EC 4.1.2.13). Catalysed by fructose-bisphosphate aldolase, class I: aldob, aldoab, 129097892, aldoca, aldocb.
alpha-D-Glucose <=> beta-D-Glucose (R01602, EC 5.1.3.3). Catalysed by aldose 1-epimerase: galm (129092243).
D-Glucono-1,5-lactone <=> D-Gluconic acid. D-Glucono-1,5-lactone + H2O <=> D-Gluconic acid (R01519, EC 3.1.1.17). Catalysed by gluconolactonase: 129111543.
beta-D-Glucose <=> beta-D-Glucose 6-phosphate. ATP + beta-D-Glucose <=> ADP + beta-D-Glucose 6-phosphate (R01600, EC 2.7.1.1, 2.7.1.2). Catalysed by hexokinase: 129096426, 129099353, hk1 (129099363), hk2 (129101752), 129113227; glucokinase: gck (129101072).
beta-D-Glucose <=> beta-D-Glucose 6-phosphate. beta-D-Glucose + ADP <=> beta-D-Glucose 6-phosphate + AMP (R09086, EC 2.7.1.147). Catalysed by ADP-dependent glucokinase: adpgk2 (129099437), adpgk (129107745).
alpha-D-Glucose <=> alpha-D-Glucose 6-phosphate. ATP + alpha-D-Glucose <=> ADP + alpha-D-Glucose 6-phosphate (R01786, EC 2.7.1.1, 2.7.1.2). Catalysed by hexokinase: 129096426, 129099353, hk1, hk2, 129113227; glucokinase: gck.
alpha-D-Glucose <=> alpha-D-Glucose 6-phosphate. alpha-D-Glucose + ADP <=> alpha-D-Glucose 6-phosphate + AMP (R09085, EC 2.7.1.147). Catalysed by ADP-dependent glucokinase: adpgk2, adpgk.
D-Glucose 1-phosphate <=> alpha-D-Glucose 6-phosphate (R00959, EC 5.4.2.2). Catalysed by phosphoglucomutase: pgm1 (129094601), 129114034; phosphoglucomutase / phosphopentomutase: pgm2 (129095823).
Butanoyl-CoA <=> Crotonoyl-CoA. Butanoyl-CoA + FAD <=> FADH2 + Crotonoyl-CoA (R01175, EC 1.3.8.1). Catalysed by butyryl-CoA dehydrogenase: acads (129102348).
Benzoyl phosphate <=> Benzoate. Benzoyl phosphate + H2O <=> Benzoate + Orthophosphate (R01421, EC 3.6.1.7). Catalysed by acylphosphatase: 129092613, acyp1 (129103425).
D-Glucuronate <=> D-Glucuronate 1-phosphate. ATP + D-Glucuronate <=> ADP + D-Glucuronate 1-phosphate (R01476, EC 2.7.1.43). Catalysed by glucuronokinase: gkup (129093004).
Pyridoxal <=> 4-Pyridoxate. Pyridoxal + Oxygen + H2O <=> 4-Pyridoxate + Hydrogen peroxide (R01709, EC 1.2.3.1). Catalysed by aldehyde oxidase: aox6.
Pyridoxamine <=> Pyridoxal. Pyridoxamine + H2O + Oxygen <=> Pyridoxal + Ammonia + Hydrogen peroxide (R01710, EC 1.4.3.5). Catalysed by pyridoxamine 5'-phosphate oxidase: 129091492, 129091794.
Pyridoxine <=> Pyridoxal. Pyridoxine + Oxygen <=> Pyridoxal + Hydrogen peroxide (R01711, EC 1.4.3.5). Catalysed by pyridoxamine 5'-phosphate oxidase: 129091492, 129091794.
L-Threonine <=> Glycine. L-Threonine <=> Glycine + Acetaldehyde (R00751, EC 4.1.2.48). Catalysed by threonine aldolase: 129091517, 129091714, 129091835.
(S)-Lactate <=> Pyruvate. (S)-Lactate + NAD+ <=> Pyruvate + NADH + H+ (R00703, EC 1.1.1.27). Catalysed by L-lactate dehydrogenase: 129107850, ldha (129107954), ldhba (129112297).
epsilon-Caprolactone <=> 6-Hydroxyhexanoic acid. epsilon-Caprolactone + H2O <=> 6-Hydroxyhexanoic acid (R03751, EC 3.1.1.17). Catalysed by gluconolactonase: 129111543.
6-Hydroxyhexanoic acid <=> Adipate semialdehyde. 6-Hydroxyhexanoic acid + NADP+ <=> Adipate semialdehyde + NADPH + H+ (R05231, EC 1.1.1.2). Catalysed by alcohol dehydrogenase (NADP+): akr1a1b, akr1a1a.
3-Hydroxy-3-(4-methylpent-3-en-1-yl)glutaryl-CoA <=> 7-Methyl-3-oxo-6-octenoyl-CoA. 3-Hydroxy-3-(4-methylpent-3-en-1-yl)glutaryl-CoA <=> 7-Methyl-3-oxo-6-octenoyl-CoA + Acetate (R08090, EC 4.1.3.4). Catalysed by hydroxymethylglutaryl-CoA lyase: hmgcll1 (129091962), hmgcl (129103604).
3-Hydroxy-5-methylhex-4-enoyl-CoA <=> 5-Methyl-3-oxo-4-hexenoyl-CoA. 3-Hydroxy-5-methylhex-4-enoyl-CoA + NAD+ <=> 5-Methyl-3-oxo-4-hexenoyl-CoA + NADH + H+ (R08094, EC 1.1.1.35). Catalysed by 3-hydroxyacyl-CoA dehydrogenase: hadh.
O-Phospho-L-serine <=> 3-Phosphonooxypyruvate. O-Phospho-L-serine + 2-Oxoglutarate <=> 3-Phosphonooxypyruvate + L-Glutamate (R04173, EC 2.6.1.52). Catalysed by phosphoserine aminotransferase: psat1 (129101423).
Protoanemonin <=> cis-Acetylacrylate. Protoanemonin + H2O <=> cis-Acetylacrylate (R05510, EC 3.1.1.45). Catalysed by carboxymethylenebutenolidase: cmbl (129111003).
cis-4-Carboxymethylenebut-2-en-4-olide <=> 2-Maleylacetate. cis-4-Carboxymethylenebut-2-en-4-olide + H2O <=> 2-Maleylacetate (R03893, EC 3.1.1.45). Catalysed by carboxymethylenebutenolidase: cmbl.
Chloroacetaldehyde <=> Chloroacetic acid. Chloroacetaldehyde + NAD+ + H2O <=> Chloroacetic acid + NADH + H+ (R05286, EC 1.2.1.3). Catalysed by aldehyde dehydrogenase (NAD+): aldh3a1, 129093424, aldh16a1, 129109459, aldh3a2b.
trans-3-Chloro-2-propene-1-ol <=> trans-3-Chloroallyl aldehyde. trans-3-Chloro-2-propene-1-ol + NAD+ <=> trans-3-Chloroallyl aldehyde + NADH + H+ (R05233, EC 1.1.1.1). Catalysed by S-(hydroxymethyl)glutathione dehydrogenase / alcohol dehydrogenase: 129090584, 129090585, 129102985, 129102986, 129103070, 129103125, 129103445.
trans-3-Chloroallyl aldehyde <=> trans-3-Chloroacrylic acid. trans-3-Chloroallyl aldehyde + H2O <=> trans-3-Chloroacrylic acid + 2 H+ (R05237, EC 1.2.1.3). Catalysed by aldehyde dehydrogenase (NAD+): aldh3a1, 129093424, aldh16a1, 129109459, aldh3a2b.
cis-3-Chloro-2-propene-1-ol <=> cis-3-Chloroallyl aldehyde. cis-3-Chloro-2-propene-1-ol + NAD+ <=> cis-3-Chloroallyl aldehyde + NADH + H+ (R05234, EC 1.1.1.1). Catalysed by S-(hydroxymethyl)glutathione dehydrogenase / alcohol dehydrogenase: 129090584, 129090585, 129102985, 129102986, 129103070, 129103125, 129103445.
cis-3-Chloroallyl aldehyde <=> cis-3-Chloroacrylic acid. cis-3-Chloroallyl aldehyde + H2O <=> cis-3-Chloroacrylic acid + 2 H+ (R05238, EC 1.2.1.3). Catalysed by aldehyde dehydrogenase (NAD+): aldh3a1, 129093424, aldh16a1, 129109459, aldh3a2b.
Phenylacetaldehyde <=> Phenylacetic acid. Phenylacetaldehyde + NAD+ + H2O <=> Phenylacetic acid + NADH + H+ (R02536, EC 1.2.1.5). Catalysed by aldehyde dehydrogenase (NAD(P)+): aldh3b1, aldh3b4.
Phenylacetaldehyde <=> Phenylacetic acid. Phenylacetaldehyde + NADP+ + H2O <=> Phenylacetic acid + NADPH + H+ (R02537, EC 1.2.1.5). Catalysed by aldehyde dehydrogenase (NAD(P)+): aldh3b1, aldh3b4.
cis-2-Chloro-4-carboxymethylenebut-2-en-1,4-olide <=> 2-Chloromaleylacetate. cis-2-Chloro-4-carboxymethylenebut-2-en-1,4-olide + H2O <=> 2-Chloromaleylacetate (R05511, EC 3.1.1.45). Catalysed by carboxymethylenebutenolidase: cmbl.
trans-4-Carboxymethylenebut-2-en-4-olide <=> 2-Maleylacetate. trans-4-Carboxymethylenebut-2-en-4-olide + H2O <=> 2-Maleylacetate (R06838, EC 3.1.1.45). Catalysed by carboxymethylenebutenolidase: cmbl.
2,5-Dichloro-carboxymethylenebut-2-en-4-olide <=> 2,5-Dichloro-4-oxohex-2-enedioate. 2,5-Dichloro-carboxymethylenebut-2-en-4-olide + H2O <=> 2,5-Dichloro-4-oxohex-2-enedioate (R06835, EC 3.1.1.45). Catalysed by carboxymethylenebutenolidase: cmbl.
1-Hydroxymethylnaphthalene <=> 1-Naphthaldehyde. 1-Hydroxymethylnaphthalene + NAD+ <=> 1-Naphthaldehyde + NADH + H+ (R06917, EC 1.1.1.1). Catalysed by S-(hydroxymethyl)glutathione dehydrogenase / alcohol dehydrogenase: 129090584, 129090585, 129102985, 129102986, 129103070, 129103125, 129103445.
(2-Naphthyl)methanol <=> 2-Naphthaldehyde. (2-Naphthyl)methanol + NAD+ <=> 2-Naphthaldehyde + NADH + H+ (R06927, EC 1.1.1.1). Catalysed by S-(hydroxymethyl)glutathione dehydrogenase / alcohol dehydrogenase: 129090584, 129090585, 129102985, 129102986, 129103070, 129103125, 129103445.
2,4-Diamino-6-nitrotoluene <=> 4-Acetamido-2-amino-6-nitrotoluene. 2,4-Diamino-6-nitrotoluene + Acetyl-CoA <=> 4-Acetamido-2-amino-6-nitrotoluene + CoA (R08036, EC 2.3.1.5). Catalysed by arylamine N-acetyltransferase: 129104588.
Citronellyl-CoA <=> Geranoyl-CoA. Citronellyl-CoA + Acceptor <=> Geranoyl-CoA + Reduced acceptor (R08089, EC 1.3.99.-). Catalysed by citronellyl-CoA dehydrogenase: zgc:85777 (129096785).
5-Fluoromuconolactone <=> 2-Maleylacetate. 5-Fluoromuconolactone + H2O <=> 2-Maleylacetate + Hydrofluoric acid (R08120, EC 3.1.1.45). Catalysed by carboxymethylenebutenolidase: cmbl.
4-Fluoromuconolactone <=> 2-Maleylacetate. 4-Fluoromuconolactone + H2O <=> 2-Maleylacetate + Hydrofluoric acid (R08121, EC 3.1.1.45). Catalysed by carboxymethylenebutenolidase: cmbl.
L-Fucose <=> L-Fucono-1,5-lactone. L-Fucose + NAD+ <=> L-Fucono-1,5-lactone + NADH + H+ (R08926, EC 1.1.1.122). Catalysed by D-threo-aldose 1-dehydrogenase: hsd17b14 (129098407).
L-Fuconate <=> 2-Dehydro-3-deoxy-L-fuconate. L-Fuconate <=> 2-Dehydro-3-deoxy-L-fuconate + H2O (R03688, EC 4.2.1.68). Catalysed by L-fuconate dehydratase: enosf1 (129110593).
2,3,5-Trichlorodienelactone <=> 2,3,5-Trichloromaleylacetate. 2,3,5-Trichlorodienelactone + H2O <=> 2,3,5-Trichloromaleylacetate (R09136, EC 3.1.1.45). Catalysed by carboxymethylenebutenolidase: cmbl.
3-Chloro-2-methyldienelactone <=> 3-Chloro-2-methylmaleylacetate. 3-Chloro-2-methyldienelactone + H2O <=> 3-Chloro-2-methylmaleylacetate (R09220, EC 3.1.1.45). Catalysed by carboxymethylenebutenolidase: cmbl.
2-Chloro-5-methyl-cis-dienelactone <=> 2-Chloro-5-methylmaleylacetate. 2-Chloro-5-methyl-cis-dienelactone + H2O <=> 2-Chloro-5-methylmaleylacetate (R09222, EC 3.1.1.45). Catalysed by carboxymethylenebutenolidase: cmbl.

## Other genes on the map
amacr (129102282): alpha-methylacyl-CoA racemase [K01796; EC 5.1.99.4]
fuom (129092441): fucose mutarotase [K02431; EC 5.1.3.29]
pdhx (129108333): dihydrolipoamide dehydrogenase-binding protein of pyruvate dehydrogenase complex [K13997]

## Modules complete in this genome
Pentose phosphate pathway (Pentose phosphate cycle) (M00004)
Pentose phosphate pathway, oxidative phase, glucose-6P => ribulose-5P (M00006)
Pentose phosphate pathway, non-oxidative phase, fructose-6P => ribose-5P (M00007)
